A KEGG organism pathway
Organism: Schistosoma haematobium (urinary blood fluke) (Eukaryotes > Animals > other Protostomes > Flatworms)
Genes are placed on KEGG's reference pathway by orthology. The organism may not use every step.

## Reaction sequence 1
Step 1: Oxaloacetate + Acetyl-CoA => Citrate. Citrate + CoA <=> Acetyl-CoA + H2O + Oxaloacetate (R00351, EC 2.3.3.1). Catalysed by citrate synthase: MS3_00004863.
Step 2: Citrate => Isocitrate. Citrate <=> cis-Aconitate + H2O (R01325, EC 4.2.1.3). Catalysed by aconitate hydratase: ACO2_1 (MS3_00008550). Then: Isocitrate <=> cis-Aconitate + H2O (R01900, EC 4.2.1.3). Catalysed by aconitate hydratase: ACO2_1. Alternatively: Citrate <=> Isocitrate (R01324, EC 4.2.1.3). Catalysed by aconitate hydratase: ACO2_1.
Step 3: Isocitrate => 2-Oxoglutarate. Isocitrate + NAD+ <=> 2-Oxoglutarate + CO2 + NADH + H+ (R00709, EC 1.1.1.41). Catalysed by isocitrate dehydrogenase (NAD+): IDH3G_1 (MS3_00001609), IDH3B (MS3_00005125), IDH3A_1 (MS3_00011183).

## Further reactions
N-Acetylornithine => L-Ornithine. N-Acetylornithine + H2O <=> Acetate + L-Ornithine (R00669, EC 3.5.1.14). Catalysed by aminoacylase: ACY1 (MS3_00003253).
2-Oxoglutarate <=> L-Glutamate. L-Alanine + 2-Oxoglutarate <=> Pyruvate + L-Glutamate (R00258, EC 2.6.1.2). Catalysed by alanine transaminase: GPT2_1 (MS3_00002947), GPT2_3 (MS3_00004248).
Links 2-Oxoglutarate + L-Phenylalanine and L-Glutamate + Phenylpyruvate. L-Phenylalanine + 2-Oxoglutarate <=> Phenylpyruvate + L-Glutamate (R00694, EC 2.6.1.1). Catalysed by aspartate aminotransferase, cytoplasmic: GOT1 (MS3_00006701); aspartate aminotransferase, mitochondrial: GOT2 (MS3_00009096).
Links 2-Oxoglutarate + L-Tyrosine and L-Glutamate + 3-(4-Hydroxyphenyl)pyruvate. L-Tyrosine + 2-Oxoglutarate <=> 3-(4-Hydroxyphenyl)pyruvate + L-Glutamate (R00734, EC 2.6.1.1). Catalysed by aspartate aminotransferase, cytoplasmic: GOT1; aspartate aminotransferase, mitochondrial: GOT2.
2-Oxoglutarate => Succinyl-CoA. 2-Oxoglutarate + CoA + NAD+ <=> Succinyl-CoA + CO2 + NADH + H+ (R08549, EC 1.2.1.105). Catalysed by 2-oxoglutarate dehydrogenase E1 component: MS3_00004238; dihydrolipoyl dehydrogenase: MS3_00006363; 2-oxoglutarate dehydrogenase E2 component (dihydrolipoamide succinyltransferase): MS3_00006398.
2-Oxoadipate => Glutaryl-CoA. 2-Oxoadipate + CoA + NAD+ <=> Glutaryl-CoA + CO2 + NADH + H+ (R01933, EC 1.2.1.-). Catalysed by dihydrolipoyl dehydrogenase: MS3_00006363; 2-oxoglutarate dehydrogenase E2 component (dihydrolipoamide succinyltransferase): MS3_00006398.
Pyruvate => Acetyl-CoA. Pyruvate + CoA + NAD+ <=> Acetyl-CoA + CO2 + NADH + H+ (R00209, EC 1.2.1.104). Catalysed by pyruvate dehydrogenase E1 component subunit alpha: MS3_00003528; pyruvate dehydrogenase E1 component subunit beta: PDHB1_1 (MS3_00005570); dihydrolipoyl dehydrogenase: MS3_00006363; pyruvate dehydrogenase E2 component (dihydrolipoyllysine-residue acetyltransferase): MS3_00009425.
3-Methyl-2-oxobutanoic acid => 2-Methylpropanoyl-CoA. 3-Methyl-2-oxobutanoic acid + CoA + NAD+ <=> 2-Methylpropanoyl-CoA + CO2 + NADH + H+ (R01210, EC 1.2.1.25). Catalysed by dihydrolipoyl dehydrogenase: MS3_00006363.
(S)-3-Methyl-2-oxopentanoic acid => (S)-2-Methylbutanoyl-CoA. (S)-3-Methyl-2-oxopentanoic acid + CoA + NAD+ <=> (S)-2-Methylbutanoyl-CoA + CO2 + NADH + H+ (R03171, EC 1.2.1.25). Catalysed by dihydrolipoyl dehydrogenase: MS3_00006363.
Oxaloacetate <=> L-Aspartate. L-Aspartate + 2-Oxoglutarate <=> Oxaloacetate + L-Glutamate (R00355, EC 2.6.1.1). Catalysed by aspartate aminotransferase, cytoplasmic: GOT1; aspartate aminotransferase, mitochondrial: GOT2.
4-Methyl-2-oxopentanoate => 3-Methylbutanoyl-CoA. 4-Methyl-2-oxopentanoate + CoA + NAD+ <=> 3-Methylbutanoyl-CoA + CO2 + NADH + H+ (R01651, EC 1.2.1.25). Catalysed by dihydrolipoyl dehydrogenase: MS3_00006363.

Name of this pathway: 2-Oxocarboxylic acid metabolism - Schistosoma haematobium (urinary blood fluke)
KEGG pathway shx01210
Class: Pathway map

2-Oxocarboxylic acids, also called 2-oxo acids and alpha-keto acids, are the most elementary set of metabolites that includes pyruvate (2-oxopropanoate), 2-oxobutanoate, oxaloacetate (2-oxosuccinate) and 2-oxoglutarate. This diagram illustrates the architecture of chain extension and modification reaction modules for 2-oxocarboxylic acids. The chain extension module RM001 is a tricarboxylic pathway where acetyl-CoA derived carbon is used to extend the chain length by one. The chain modification modules RM002 (including RM032) and RM033, together with a reductive amination step (RC00006 or RC00036), generate basic and branched-chain amino acids, respectively. The modification module RM030 is used in the biosynthesis of glucosinolates, a class of plant secondary metabolites, for conversion to oxime followed by addition of thio-glucose moiety. Furthermore, the chain extension from 2-oxoadipate to 2-oxosuberate is followed by coenzyme B biosynthesis in methonogenic archaea.

## Modules complete in this genome
Citrate cycle, first carbon oxidation, oxaloacetate => 2-oxoglutarate (M00010)
Pyruvate oxidation, pyruvate => acetyl-CoA (M00307)
